BiGGr 562_59071: Anaplerotic Reactions
Organism: Escherichia coli (genome 562.59071)
7 reactions and 10 genes.
The model file names no subsystems; reactions are grouped by the subsystem or pathway that their identifiers have in BiGG, VMH, KEGG or MetaCyc, so a group may be only a fragment of its pathway.

1. Isocitrate lyase (ICL), EC 4.1.3.1
   isocitrate(3-) -> glyoxylate + succinate(2-)  (cytosol)
   Genes: OMCLBPEP_04600

2. malate synthase (MALS), EC 2.3.3.9
   acetyl-CoA(4-) + glyoxylate + water -> coenzyme A(4-) + hydron + (S)-malate(2-)  (cytosol)
   Genes: OMCLBPEP_04601 or OMCLBPEP_00746

3. malic enzyme (NAD) (ME1), EC 1.1.1.38, 1.1.1.39
   (S)-malate(2-) + NAD(1-) -> carbon dioxide + NADH(2-) + pyruvate  (cytosol)
   Genes: OMCLBPEP_04063

4. malic enzyme (NADP) (ME2), EC 1.1.1.40
   (S)-malate(2-) + NADP(3-) -> carbon dioxide + NADPH(4-) + pyruvate  (cytosol)
   Genes: OMCLBPEP_01432

5. inorganic triphosphatase (PPA2), EC 3.6.1.25
   water + triphosphate(4-) -> hydron + hydrogenphosphate + diphosphate(3-)  (cytosol)
   Genes: OMCLBPEP_01388 or OMCLBPEP_01167 or OMCLBPEP_00667

6. phosphoenolpyruvate carboxykinase (PPCK), EC 4.1.1.49
   ATP(4-) + oxaloacetate(2-) -> ADP(3-) + carbon dioxide + phosphonatoenolpyruvate  (cytosol)
   Genes: OMCLBPEP_00342

7. phosphoenolpyruvate carboxylase (PPC), EC 4.1.1.31
   carbon dioxide + water + phosphonatoenolpyruvate -> hydron + oxaloacetate(2-) + hydrogenphosphate  (cytosol)
   Genes: OMCLBPEP_04659

Genes: OMCLBPEP_00342, OMCLBPEP_04063, OMCLBPEP_04600, OMCLBPEP_04659, OMCLBPEP_04601, OMCLBPEP_00746, OMCLBPEP_01432, OMCLBPEP_01388, OMCLBPEP_01167, OMCLBPEP_00667